P.putidaF1_draft.xml (federatedcloud/DouglasMetabolicModels): Riboflavin Metabolism
Organism: an organism or community that the file does not name
9 reactions and 9 genes.

- D Ribulose 5 phosphate → 3 4 dihydroxy 2 butanone 4 phosphate + Formate + H in the cytosol. 3 4 Dihydroxy 2 butanone 4 phosphate synthase (EC 4.1.99.12), encoded by Pput_0564 or Pput_0551 or Pput_1956.
- 4 1 D Ribitylamino 5 aminouracil + 3 4 dihydroxy 2 butanone 4 phosphate → 6 7 Dimethyl 8 1 D ribityl lumazine + 2 H2O + Phosphate in the cytosol. riboflavin synthase (EC 2.5.1.9), encoded by Pput_0552.
- 2 6 7 Dimethyl 8 1 D ribityl lumazine → 4 1 D Ribitylamino 5 aminouracil + Riboflavin in the cytosol. riboflavin synthase (EC 2.5.1.9), encoded by Pput_0550.
- ATP + Riboflavin → ADP + FMN + H in the cytosol. riboflavin kinase (EC 2.7.1.26), encoded by Pput_0643.
- ATP + FMN + H → FAD + Diphosphate in the cytosol. FMN adenylyltransferase (EC 2.7.7.2), encoded by Pput_0643.
- GTP + 3 H2O → 2 5 Diamino 6 hydroxy 4 5 phosphoribosylamino pyrimidine + Formate + 2 H + Diphosphate in the cytosol. GTP cyclohydrolase II (EC 3.5.4.25), encoded by Pput_0557 or Pput_0551 or Pput_1956.
- 2 5 Diamino 6 hydroxy 4 5 phosphoribosylamino pyrimidine + H + H2O → 5 Amino 6 5 phosphoribosylamino uracil + Ammonium in the cytosol. diaminohydroxyphosphoribosylaminopyrimidine deaminase (EC 3.5.4.26), encoded by Pput_0549.
- 5 Amino 6 5 phosphoribosylamino uracil + H + Nicotinamide adenine dinucleotide phosphate reduced → 5 Amino 6 5 phosphoribitylamino uracil + NADP+ in the cytosol. 5 amino 6 5 phosphoribosylamino uracil reductase (EC 1.1.1.193), encoded by Pput_0549.
- 5 Amino 6 5 phosphoribitylamino uracil + H2O → 4 1 D Ribitylamino 5 aminouracil + Phosphate in the cytosol. pyrimidine phosphatase (EC 3.1.3.-, 3.1.3.104), encoded by Pput_1324.